# Cardiolipin Biosynthesis CL(18:0/18:1(9Z)/16:1(9Z)/20:5(5Z,8Z,11Z,14Z,17Z)) (SMP0212505)

Organism: Homo sapiens
Category: Metabolite Pathway / Metabolic

## Description
Cardiolipin (CL) is an important component of the inner mitochondrial membrane where it constitutes about 20% of the total lipid composition. It is essential for the optimal function of numerous enzymes that are involved in mitochondrial energy metabolism (Wikipedia). Cardiolipin biosynthesis occurs mainly in the mitochondria, but there also exists an alternative synthesis route for CDP-diacylglycerol that takes place in the endoplasmic reticulum. This second route may supplement this pathway. All membrane-localized enzymes are coloured dark green in the image. First, dihydroxyacetone phosphate (or glycerone phosphate) from glycolysis is used by the cytosolic enzyme glycerol-3-phosphate dehydrogenase [NAD(+)] to synthesize sn-glycerol 3-phosphate. Second, the mitochondrial outer membrane enzyme glycerol-3-phosphate acyltransferase esterifies an acyl-group to the sn-1 position of sn-glycerol 3-phosphate to form 1-acyl-sn-glycerol 3-phosphate (lysophosphatidic acid or LPA). Third, the enzyme 1-acyl-sn-glycerol-3-phosphate acyltransferase converts LPA into phosphatidic acid (PA or 1,2-diacyl-sn-glycerol 3-phosphate) by esterifying an acyl-group to the sn-2 position of the glycerol backbone. PA is then transferred to the inner mitochondrial membrane to continue cardiolipin synthesis. Fourth, magnesium-dependent phosphatidate cytidylyltransferase catalyzes the conversion of PA into CDP-diacylglycerol. Fifth, CDP-diacylglycerol--glycerol-3-phosphate 3-phosphatidyltransferase synthesizes phosphatidylglycerophosphate (PGP). Sixth, phosphatidylglycerophosphatase and protein-tyrosine phosphatase dephosphorylates PGP to form phosphatidylglycerol (PG). Last, cardiolipin synthase catalyzes the synthesis of cardiolipin by transferring a phosphatidyl group from a second CDP-diacylglycerol to PG. It requires a divalent metal cation cofactor.

## Reactions among these elements
1. Dihydroxyacetone phosphate + NADH => Glycerol 3-phosphate + NAD; catalyst: Glycerol-3-phosphate dehydrogenase [NAD(+)], cytoplasmic (GPD1)
2. LysoPA(18:0/0:0) + Oleoyl-CoA => PA(18:0/18:1(9Z)) + Coenzyme A; catalyst: 1-Acyl-sn-glycerol-3-phosphate acyltransferase epsilon (AGPAT5)
3. Cytidine triphosphate + PA(18:0/18:1(9Z)) => Pyrophosphate + CDP-DG(18:0/18:1(9Z)); catalyst: Phosphatidate cytidylyltransferase 2 (CDS2)
4. CDP-DG(18:0/18:1(9Z)) + Glycerol 3-phosphate => PGP(18:0/18:1(9Z)) + Cytidine monophosphate; catalyst: CDP-diacylglycerol--glycerol-3-phosphate 3-phosphatidyltransferase, mitochondrial (PGS1)

## Proteins
Glycerol-3-phosphate dehydrogenase [NAD(+)], cytoplasmic (GPD1, P21695); 1-Acyl-sn-glycerol-3-phosphate acyltransferase epsilon (AGPAT5, Q9NUQ2); Phosphatidate cytidylyltransferase 2 (CDS2, O95674); CDP-diacylglycerol--glycerol-3-phosphate 3-phosphatidyltransferase, mitochondrial (PGS1, Q32NB8); Phosphatidylglycerophosphatase and protein-tyrosine phosphatase 1 (PTPMT1, Q8WUK0); Cardiolipin synthase (CRLS1, Q9UJA2); Glycerol-3-phosphate acyltransferase

## Genes in the diagram
GPAM

## Metabolites
CDP-DG(16:1(9Z)/20:5(5Z,8Z,11Z,14Z,17Z)); CDP-DG(18:0/18:1(9Z)); Coenzyme A; Cytidine monophosphate; Cytidine triphosphate; Dihydroxyacetone phosphate; Glycerol 3-phosphate; Heptadecanoyl-CoA; Hydrogen Ion; LysoPA(18:0/0:0); NAD; NADH; Oleoyl-CoA; PA(18:0/18:1(9Z)); PG(16:0/16:0); PGP(18:0/18:1(9Z)); Phosphate; Pyrophosphate; Water

## References
PMID 16678169, PMID 21173190, PMID 22409430, PMID 18238778, PMID 16460752, PMID 24549054, PMID 7772607, PMID 14702039, PMID 17974005